One subsystem of AGORA2 Escherichia coli O104 H4 str Ec11 9990, a genome-scale metabolic model of Escherichia coli O104 H4 str Ec11 9990, version 2.01: 17 reactions and 19 genes.

reaction | equation | compartment | EC | gene rule | PMID
ATP phosphoribosyltransferase | ATP + 5-Phospho-alpha-D-ribose 1-diphosphate → Diphosphate + 1-(5-Phosphoribosyl)-ATP | cytosol | 2.4.2.17 | 1240760.3.1249_1.peg | -
phosphoribosyl-ATP pyrophosphatase | Water + 1-(5-Phosphoribosyl)-ATP → proton + Diphosphate + 1-(5-Phosphoribosyl)-AMP | cytosol | 3.6.1.31 | 1240760.3.1256_5_4.peg | -
phosphoribosyl-AMP cyclohydrolase | Water + 1-(5-Phosphoribosyl)-AMP → 1-(5-Phosphoribosyl)-5-[(5-phosphoribosylamino)methylideneamino]imidazole-4-carboxamide | cytosol | 3.5.4.19 | 1240760.3.1256_5_4.peg | -
1-(5-phosphoribosyl)-5-[(5-phosphoribosylamino)methylideneamino)imidazole-4-carboxamide isomerase | 1-(5-Phosphoribosyl)-5-[(5-phosphoribosylamino)methylideneamino]imidazole-4-carboxamide ⇌ 5-[(5-phospho-1-deoxyribulos-1-ylamino)methylideneamino]-1-(5-phosphoribosyl)imidazole-4-carboxamide | cytosol | 5.3.1.16 | 1240760.3.1254_6.peg | -
Imidazole-glycerol-3-phosphate synthase | L-glutamine + 5-[(5-phospho-1-deoxyribulos-1-ylamino)methylideneamino]-1-(5-phosphoribosyl)imidazole-4-carboxamide → 5-Amino-1-(5-Phospho-D-ribosyl)imidazole-4-carboxamide + D-erythro-1-(Imidazol-4-yl)glycerol 3-phosphate + L-glutamate + proton | cytosol | 2.4.2.- | 1240760.3.1253_7.peg | -
imidazoleglycerol-phosphate dehydratase | D-erythro-1-(Imidazol-4-yl)glycerol 3-phosphate → Water + 3-(Imidazol-4-yl)-2-oxopropyl phosphate | cytosol | 4.2.1.19 | 1240760.3.1252_11_8.peg | -
Histidinol-phosphate aminotransferase (EC 2.6.1.9) | 2-Oxoglutarate + L-Histidinol phosphate ⇌ L-glutamate + 3-(Imidazol-4-yl)-2-oxopropyl phosphate | cytosol | 2.6.1.9 | 1240760.3.1251_9.peg | -
histidinol-phosphatase | Water + L-Histidinol phosphate → L-Histidinol + hydrogenphosphate | cytosol | 3.1.3.15 | 1240760.3.1252_11_8.peg | -
histidinol dehydrogenase | Water + L-Histidinol + 2 Nicotinamide adenine dinucleotide → 3 proton + L-histidine + 2 Nicotinamide adenine dinucleotide - reduced | cytosol | 1.1.1.23 | 1240760.3.1250_15.peg | -
Histidine Decarboxylase | proton + L-histidine → Carbon dioxide + Histamine | cytosol | 4.1.1.22, 4.1.1.28 | WP_001005579.1 or AK816_RS17145 | -
L-histidinol:NAD+ oxidoreductase | L-Histidinol + Nicotinamide adenine dinucleotide ⇌ proton + L-Histidinal + Nicotinamide adenine dinucleotide - reduced | cytosol | - | (AK816_RS06335 or WP_001386882.1) or (AK816_RS06335 or WP_001386882.1) | -
L-histidinal:NAD+ oxidoreductase | Water + L-Histidinal + Nicotinamide adenine dinucleotide → 2 proton + L-histidine + Nicotinamide adenine dinucleotide - reduced | cytosol | - | (WP_001386882.1 or AK816_RS06335) or (AK816_RS06335 or WP_001386882.1) | -
Imidazole Acetaldeyde Dehydrogenase | Water + imidazole-4-acetaldehyde + Nicotinamide adenine dinucleotide → 2 proton + imidazol-4-ylacetate + Nicotinamide adenine dinucleotide - reduced | cytosol | 1.2.1.3 | WP_000115944.1 or WP_000183978.1 or WP_000153502.1 or WP_001075711.1 | -
iad[c] amidohydrolase | Water + Indole-3-acetamide → indole-3-acetate + Ammonium | cytosol | 3.5.1.4 | AK816_RS21025 | -
Imidazolonepropionase | 4-Imidazolone-5-propanoate + Water → N-Formimidoyl-L-glutamate + proton | cytosol | 3.5.2.7 | WP_071527772.1 | -
formimidoylglutamase | N-Formimidoyl-L-glutamate + Water + proton → Formamide + L-glutamate | cytosol | 3.5.3.8 | AK816_RS17405 | -
N-Formyl-L-aspartate amidohydrolase | Water + N-Formyl-L-aspartate ⇌ L-aspartate + Formate | cytosol | - | AK816_RS04455 | -

Subsystem: Histidine metabolism